16bestgem Ectocarpus sp7: methyl ketone biosynthesis (engineered)
Organism: Ectocarpus
3 reactions and 28 genes.

1. acyl-CoA oxidase
   a 2,3,4-saturated fatty acyl CoA + dioxygen -> a (2E)-2-enoyl-CoA + hydrogen peroxide  (cytosol)
   Genes: (Ec_22_002920_1) or (Ec_26_003940_1 and Ec_26_003940_2) or (Ec_26_004320_2 and Ec_26_004320_1) or (Ec_22_000330_1) or (Ec_26_003940_2)

2. enoyl-CoA hydratase
   a (2E)-2-enoyl-CoA + H2O -> a 2,3,4-saturated (3S)-3-hydroxyacyl-CoA  (cytosol)
   Genes: (Ec_16_003560_1) or (Ec_01_005510_1) or (Ec_19_004630_1) or (Ec_16_001250_1) or (Ec_14_006530_1 and Ec_14_006530_2) or (Ec_17_000320_1) or (Ec_14_003970_1) or (Ec_17_003190_1 and Ec_17_003190_2) or (Ec_27_000860_1) or (Ec_08_002280_1) or (Ec_27_003160_1) or (Ec_16_003560_1 and Ec_17_000320_1) or (Ec_20_003150_1)

3. (S)-3-hydroxyacyl-CoA:NAD+ oxidoreductase
   a 2,3,4-saturated (3S)-3-hydroxyacyl-CoA + NAD+ -> a 2,3,4-saturated 3-oxoacyl-CoA + NADH + H+  (cytosol)
   Genes: (Ec_16_001250_1) or (Ec_18_002070_1) or (Ec_19_004630_1) or (Ec_19_005290_1) or (Ec_20_003790_1 and Ec_26_000920_1) or (Ec_14_006530_1 and Ec_14_006530_2) or (Ec_17_003190_1 and Ec_17_003190_2) or (Ec_01_008450_1) or (Ec_17_002410_1) or (Ec_09_002970_2 and Ec_09_002970_1)

Genes: Ec_16_003560_1, Ec_01_005510_1, Ec_19_004630_1, Ec_16_001250_1, Ec_14_006530_1, Ec_14_006530_2, Ec_17_000320_1, Ec_14_003970_1, Ec_17_003190_1, Ec_17_003190_2, Ec_27_000860_1, Ec_08_002280_1, Ec_27_003160_1, Ec_20_003150_1, Ec_18_002070_1, Ec_19_005290_1, Ec_20_003790_1, Ec_26_000920_1, Ec_01_008450_1, Ec_17_002410_1, Ec_09_002970_2, Ec_09_002970_1, Ec_22_002920_1, Ec_26_003940_1, Ec_26_003940_2, Ec_26_004320_2, Ec_26_004320_1, Ec_22_000330_1